methyl ketone biosynthesis (engineered) in an organism or community that the file does not name
Subsystem of BPE_RA8 (Devlin-Moyer/macaw), a genome-scale metabolic model of an organism or community that the file does not name. It holds 3 reactions and 2 genes.

1. acyl-CoA oxidase;acyl-coenzyme A oxidase;fatty-acyl coenzyme A oxidase;fatty acyl-CoA oxidase;acyl coA oxidase;branched chain fatty acyl-CoA oxidase (RXN-11026), EC 1.3.3.6
   oxygen + Saturated-Fatty-Acyl-CoA => hydrogen peroxide + trans-2,3-dehydroacyl-CoA  (system)
   Genes: BP1537

2. (3S)-3-hydroxyacyl-CoA hydro-lyase;Enoyl-CoA hydratase, mitochondrial;enoyl-CoA hydratase;2-enoyl-CoA hydratase (ENOYL-COA-HYDRAT-RXN), EC 4.2.1.17
   trans-2,3-dehydroacyl-CoA + H2O => (3S)-3-hydroxyacyl-CoA  (system)
   Genes: BP0669

3. 3-hydroxyacyl-CoA dehydrogenase;(S)-3-hydroxyacyl-CoA:NAD+ oxidoreductase;3-hydroxyacyl-CoA dehydrogenase type-2;3S-hydroxyacyl-CoA dehydrogenase;Hydroxyacyl-coenzyme A dehydrogenase, mitochondrial (OHACYL-COA-DEHYDROG-RXN), EC 1.1.1.35
   (3S)-3-hydroxyacyl-CoA + NAD+ => 3-KETOACYL-COA + NADH + H+  (system)
   Genes: BP0669